One subsystem of AGORA2 Staphylococcus aureus subsp aureus 21259, a genome-scale metabolic model of Staphylococcus aureus subsp aureus 21259, version 2.01: 9 reactions and 8 genes.

- Acetyl-CoA + Butanoyl-CoA <=> 3-Oxohexanoyl-CoA + Coenzyme A in the cytosol. acetyl-CoA C-acyltransferase (butanoyl-CoA) (r) (EC 2.3.1.16), encoded by (SA21259_RS08765 or SA21259_RS06515 or SA21259_RS09670) or (SA21259_RS09670 or SA21259_RS08765).
- Acetyl-CoA + Hexanoyl-CoA (n-C6:0CoA) <=> 3-Oxooctanoyl-CoA + Coenzyme A in the cytosol. acetyl-CoA C-acyltransferase (hexanoyl-CoA) (r) (EC 2.3.1.16), encoded by SA21259_RS06515 or SA21259_RS09670 or SA21259_RS08765.
- Acetyl-CoA + Octanoyl-CoA (n-C8:0CoA) <=> 3-Oxodecanoyl-CoA + Coenzyme A in the cytosol. acetyl-CoA C-acyltransferase (octanoyl-CoA) (r) (EC 2.3.1.16), encoded by SA21259_RS09670 or SA21259_RS06515 or SA21259_RS08765.
- Acetyl-CoA + Decanoyl-CoA (n-C10:0CoA) <=> 3-Oxododecanoyl-CoA + Coenzyme A in the cytosol. acetyl-CoA C-acyltransferase (decanoyl-CoA) (r) (EC 2.3.1.16), encoded by SA21259_RS08765 or SA21259_RS06515 or SA21259_RS09670.
- Acetyl-CoA + Dodecanoyl-CoA (n-C12:0CoA) <=> 3-Oxotetradecanoyl-CoA + Coenzyme A in the cytosol. acetyl-CoA C-acyltransferase (dodecanoyl-CoA) (r) (EC 2.3.1.16), encoded by SA21259_RS09670 or SA21259_RS06515 or SA21259_RS08765.
- Acetyl-CoA + Tetradecanoyl-CoA (n-C14:0CoA) <=> 3-oxopalmitoyl-CoA(4-) + Coenzyme A in the cytosol. acetyl-CoA C-acyltransferase (tetradecanoyl-CoA) (r) (EC 2.3.1.16), encoded by SA21259_RS08765 or SA21259_RS09670 or SA21259_RS06515.
- Acetyl-CoA + ATP + Bicarbonate => ADP + proton + Malonyl-CoA + hydrogenphosphate in the cytosol. Acetyl Coenzyme A Carboxylase (EC 6.4.1.2), encoded by SA21259_RS05560 or SA21259_RS05565.
- acyl carrier protein + Malonyl-CoA <=> Coenzyme A + Malonyl-[acyl-carrier protein] in the cytosol. Malonyl Coenzyme A-Acp Transacylase (EC 2.3.1.85), encoded by SA21259_RS15605.
- acyl carrier protein + Acetyl-CoA <=> Acetyl-ACP + Coenzyme A in the cytosol. Acetyl Coenzyme A Acp Transacylase (EC 2.3.1.38), encoded by SA21259_RS09080 and SA21259_RS09085.

Genes: SA21259_RS08765, SA21259_RS06515, SA21259_RS09670, SA21259_RS05560, SA21259_RS05565, SA21259_RS09080, SA21259_RS09085, SA21259_RS15605

Subsystem: Fatty acid oxidation